ModelinRefCondition_hisp_c (bgoli/cbmpy-dev): Oxidative Phosphorylation
Organism: an organism or community that the file does not name
16 reactions.
The model file names no subsystems; reactions are grouped by the subsystem or pathway that their identifiers have in BiGG, VMH, KEGG or MetaCyc, so a group may be only a fragment of its pathway.

1. ATP synthase (four protons for one ATP) (periplasm), EC 3.6.3.14
   3 ADP [cytosol] + 3 Phosphate [cytosol] + 14 H+ [periplasm] -> 3 ATP [cytosol] + 11 H+ [cytosol] + 3 H2O [cytosol]

2. NAD(P)H dehydrogenase (plastoquinone-8 & 3 protons) (tilacoide)
   4 H+ [cytosol] + NADPH [cytosol] + Plastoquinone [thylakoid lumen] -> NADP+ [cytosol] + 3 H+ [thylakoid lumen] + Plastoquinol [thylakoid lumen]

3. NAD transhydrogenase, EC 1.6.1.1, 1.6.1.2, 1.6.1.3
   NAD+ + NADPH -> NADH + NADP+  (cytosol)

4. thioredoxin reductase (NADPH), EC 1.6.4.5, 1.8.1.9
   H+ + NADPH + Oxidized thioredoxin -> NADP+ + Reduced thioredoxin  (cytosol)

5. NAD(P)H dehydrogenase (plastoquinone-8 & 3 protons) (tilacoide)
   4 H+ [cytosol] + NADH [cytosol] + Plastoquinone [thylakoid lumen] -> NAD+ [cytosol] + 3 H+ [thylakoid lumen] + Plastoquinol [thylakoid lumen]

6. Succinate dehyrdogenase
   Ubiquinone-8 [cytosol] + FADH2 [extracellular space] <-> Ubiquinol-8 [cytosol] + FAD [cytosol]

7. ATP synthetase(u)
   3 ADP [cytosol] + 3 Phosphate [cytosol] + 14 H+ [thylakoid lumen] -> 3 ATP [cytosol] + 11 H+ [cytosol] + 3 H2O [cytosol]

8. NADH dehydrogenase 2 (plastoquinone-8) (tilacoide)
   H+ [cytosol] + NADH [cytosol] + Plastoquinone [thylakoid lumen] -> NAD+ [cytosol] + Plastoquinol [thylakoid lumen]

9. NADH dehydrogenase (ubiquinone-8 )
   H+ + NADH + Ubiquinone-8 -> NAD+ + Ubiquinol-8  (cytosol)

10. NAD(P)H dehydrogenase (plastoquinone-8 & 3 protons) (periplasm)
   4 H+ [cytosol] + NADPH [cytosol] + Plastoquinone [periplasm] -> NADP+ [cytosol] + 3 H+ [periplasm] + Plastoquinol [periplasm]

11. cytochrome b6/f complex periplasm
   2 H+ [cytosol] + Plastoquinol [periplasm] + 2 Ferricytochrome c6 [periplasm] -> 4 H+ [periplasm] + Plastoquinone [periplasm] + 2 Ferrocytochrome c6 [periplasm]

12. cytochrome c oxidase, synechocystis (2 protons)
   4 H+ [cytosol] + 2 Ferrocytochrome c6 [periplasm] + 0.5 O2 [periplasm] -> 2 H+ [periplasm] + 2 Ferricytochrome c6 [periplasm] + H2O [periplasm]

13. NAD(P)H dehydrogenase (plastoquinone-8 & 3 protons) (periplasm)
   4 H+ [cytosol] + NADH [cytosol] + Plastoquinone [periplasm] -> NAD+ [cytosol] + 3 H+ [periplasm] + Plastoquinol [periplasm]

14. cytochrome oxidase bd (plastocianine-8_ 2 protons) (periplasm)
   Plastoquinol + 0.5 O2 -> Plastoquinone + H2O  (periplasm)

15. cytochrome b6/f complex periplasm
   2 H+ [cytosol] + 2 Plastocyanin(Cu2+) [periplasm] + Plastoquinol [periplasm] -> 4 H+ [periplasm] + 2 Plastocyanin(Cu+) [periplasm] + Plastoquinone [periplasm]

16. cytochrome c oxidase, synechocystis (2 protons periplasm)
   4 H+ [cytosol] + 2 Plastocyanin(Cu+) [periplasm] + 0.5 O2 [periplasm] -> 2 H+ [periplasm] + 2 Plastocyanin(Cu2+) [periplasm] + H2O [periplasm]